Methanobacterium_formicicum_DSM_3637 (FreilichLab/Supplementary_methanogenesis): Pantothenate and CoA biosynthesis
Organism: Methanobacterium formicicum DSM 3637
10 reactions and 9 genes.
The model file names no subsystems; reactions are grouped by the subsystem or pathway that their identifiers have in BiGG, VMH, KEGG or MetaCyc, so a group may be only a fragment of its pathway.

1. CoA:apo-[acyl-carrier-protein] pantetheinephosphotransferase (rxn06023_c0), EC 2.7.8.-, 2.7.8.7
   CoA + apo-ACP → Adenosine 3-5-bisphosphate + ACP  (cytosol)

2. 2,3-Dihydroxy-3-methylbutanoate:NADP+ oxidoreductase (isomerizing) (rxn02186_c0), EC 1.1.1.86
   NADPH + H+ + ALCTT ⇌ 2,3-Dihydroxy-isovalerate + NADP  (cytosol)
   Genes: MMP0654

3. 2,3-Dihydroxy-3-methylbutanoate hydro-lyase (rxn00898_c0), EC 4.2.1.9
   2,3-Dihydroxy-isovalerate → 3-Methyl-2-oxobutanoate + H2O  (cytosol)
   Genes: MMP0318

4. (R)-Pantoate:NADP+ 2-oxidoreductase (rxn01790_c0), EC 1.1.1.169
   Pantoate + NADP ⇌ NADPH + H+ + 2-Dehydropantoate  (cytosol)
   Genes: MMP0672 or MMP0654

5. ATP:pantothenate 4'-phosphotransferase (rxn12510_c0), EC 2.7.1.33
   PAN + ATP ⇌ 4-phosphopantothenate + ADP  (cytosol)
   Genes: MMP0398

6. (R)-4'-Phosphopantothenate:L-cysteine ligase (rxn12512_c0), EC 6.3.2.5, 6.3.2.51
   4-phosphopantothenate + ATP + L-Cysteine → AMP + (R)-4'-Phosphopantothenoyl-L-cysteine + PPi  (cytosol)
   Genes: MMP0204 or MMP1606

7. N-[(R)-4'-Phosphopantothenoyl]-L-cysteine carboxy-lyase (rxn02341_c0), EC 4.1.1.36
   H+ + (R)-4'-Phosphopantothenoyl-L-cysteine → Phosphopantetheine + CO2  (cytosol)
   Genes: MMP0204 and MMP1606

8. ATP:pantetheine-4'-phosphate adenylyltransferase (rxn02175_c0), EC 2.7.7.3
   ATP + Phosphopantetheine ⇌ Dephospho-CoA + PPi  (cytosol)
   Genes: MMP1093

9. ATP:dephospho-CoA 3'-phosphotransferase (rxn00100_c0), EC 2.7.1.24
   ATP + Dephospho-CoA → ADP + CoA  (cytosol)
   Genes: MMP1282 or MMP1071

10. phosphopantothenate-cysteine ligase (rxn09177_c0), EC 6.3.2.5
   4-phosphopantothenate + L-Cysteine + CTP → CMP + (R)-4'-Phosphopantothenoyl-L-cysteine + PPi  (cytosol)
   Genes: MMP0204 or MMP1606

Genes: MMP1093, MMP0318, MMP0654, MMP0672, MMP0204, MMP1606, MMP0398, MMP1282, MMP1071